One subsystem of AGORA2 Salmonella enterica subsp enterica serovar Agona str 41 E 09, a genome-scale metabolic model of Salmonella enterica subsp enterica serovar Agona str 41 E 09, version 2.01: 21 reactions and 19 genes.

reaction | equation | compartment | EC | gene rule | PMID
acetyl-CoA C-acyltransferase (butanoyl-CoA) (r) | Acetyl-CoA + Butanoyl-CoA <=> 3-Oxohexanoyl-CoA + Coenzyme A | cytosol | 2.3.1.16 | (SA41_RS25830 or SA41_RS19765 or WP_000438781.1 or WP_001248128.1) or (SA41_RS07790 or WP_024140874.1 or SA41_RS19765 or SA41_RS25830) | -
acetyl-CoA C-acyltransferase (hexanoyl-CoA) (r) | Acetyl-CoA + Hexanoyl-CoA (n-C6:0CoA) <=> 3-Oxooctanoyl-CoA + Coenzyme A | cytosol | 2.3.1.16 | WP_000438781.1 or WP_001248128.1 or SA41_RS19765 or SA41_RS25830 | -
acetyl-CoA C-acyltransferase (octanoyl-CoA) (r) | Acetyl-CoA + Octanoyl-CoA (n-C8:0CoA) <=> 3-Oxodecanoyl-CoA + Coenzyme A | cytosol | 2.3.1.16 | WP_000438781.1 or SA41_RS19765 or WP_001248128.1 or SA41_RS25830 | -
acetyl-CoA C-acyltransferase (decanoyl-CoA) (r) | Acetyl-CoA + Decanoyl-CoA (n-C10:0CoA) <=> 3-Oxododecanoyl-CoA + Coenzyme A | cytosol | 2.3.1.16 | SA41_RS25830 or WP_001248128.1 or WP_000438781.1 or SA41_RS19765 | -
acetyl-CoA C-acyltransferase (dodecanoyl-CoA) (r) | Acetyl-CoA + Dodecanoyl-CoA (n-C12:0CoA) <=> 3-Oxotetradecanoyl-CoA + Coenzyme A | cytosol | 2.3.1.16 | WP_001248128.1 or WP_000438781.1 or SA41_RS19765 or SA41_RS25830 | -
acetyl-CoA C-acyltransferase (tetradecanoyl-CoA) (r) | Acetyl-CoA + Tetradecanoyl-CoA (n-C14:0CoA) <=> 3-oxopalmitoyl-CoA(4-) + Coenzyme A | cytosol | 2.3.1.16 | SA41_RS19765 or WP_000438781.1 or WP_001248128.1 or SA41_RS25830 | -
O-Acylcarnitine acylhydrolase | Water + O-Acylcarnitine <=> R total + L-Carnitine + proton | cytosol | - | SA41_RS25880 or WP_000815468.1 | -
crotonobetainyl-CoA: carnitine CoA transferase | L-Carnitine + crotonobetainyl-CoA <=> L-Carnitinyl-CoA + crotonobetaine | cytosol | 2.8.3.21 | SA41_RS08170 | -
Butyrobetainyl-CoA conversion to crotonobetainyl-CoA | gamma-butyrobetainyl-CoA + Nicotinamide adenine dinucleotide <=> crotonobetainyl-CoA + proton + Nicotinamide adenine dinucleotide - reduced | cytosol | - | - | -
Acylcoa Hydrolase, Cis, Cis-11, 14-Eicosadienoyl Coenzyme A | cis,cis-11,14-eicosadienoyl-CoA + Water => Coenzyme A + Cis,Cis-11,14-Eicosadienoic Acid + proton | cytosol | - | WP_000425488.1 or SA41_RS26770 | -
(13Z,16Z)-Docosadi-13,16-enoyl-CoA hydrolase | (13Z,16Z)-Docosadi-13,16-enoyl-CoA + Water <=> Coenzyme A + 13,16-Docosadienoic acid + 2 proton | cytosol | - | SA41_RS26770 or WP_000425488.1 | -
fatty-acyl-ACP hydrolase | Water + Octanoyl-ACP (n-C8:0ACP) => acyl carrier protein + proton + octanoate (n-C8:0) | cytosol | 3.1.2.21 | SA41_RS26770 or WP_000425488.1 | -
Acetyl Coenzyme A Acp Transacylase | acyl carrier protein + Acetyl-CoA <=> Acetyl-ACP + Coenzyme A | cytosol | 2.3.1.38 | SA41_RS13245 and SA41_RS13265 | -
fatty-acyl-ACP hydrolase | Decanoyl-ACP (n-C10:0ACP) + Water <=> acyl carrier protein + caprate + proton | cytosol | - | WP_000425488.1 or SA41_RS26770 | -
Malonyl Coenzyme A-Acp Transacylase | acyl carrier protein + Malonyl-CoA <=> Coenzyme A + Malonyl-[acyl-carrier protein] | cytosol | 2.3.1.85 | SA41_RS13260 | -
(3S)-3-Hydroxyacyl-CoA:NAD+ oxidoreductase | (S)-3-Hydroxyacyl-CoA + Nicotinamide adenine dinucleotide <=> 3-Oxoacyl-CoA + proton + Nicotinamide adenine dinucleotide - reduced | cytosol | - | SA41_RS25835 or SA41_RS19760 | -
Palmitoyl Coenzyme A Hydrolase | clupanodonyl CoA + Water => clupanodonic acid + Coenzyme A + proton | cytosol | 3.1.2.2 | SA41_RS26770 or WP_000425488.1 | -
Palmitoyl Coenzyme A Hydrolase | 11Z,14Z,17Z-Eicosatrienoyl Coenzyme A + Water => 11,14,17-Eicosatrienoic acid + Coenzyme A + proton | cytosol | 3.1.2.2 | WP_000425488.1 or SA41_RS26770 | -
Palmitoyl Coenzyme A Hydrolase | adrenyl coenzyme A + Water => adrenic acid + Coenzyme A + proton | cytosol | 3.1.2.2 | WP_000425488.1 or SA41_RS26770 | -
Palmitoyl-CoA:retinol O-acyltransferase | O2 + Palmitoyl-CoA (n-C16:0CoA) + All-trans-Retinol => Retinyl Palmitate + Coenzyme A + Water | cytosol | - | WP_000086692.1 or SA41_RS13995 | -
(5-Glutamyl)-Peptide:Amino-Acid 5-Glutamyltransferase Arachidonic Acid Metabolism | Water + leukotriene C4(2-) <=> L-glutamate + Leukotriene D4 | cytosol | 3.4.19.14 | WP_001113057.1 | -

Genes: SA41_RS25830, SA41_RS19765, WP_000438781.1, WP_001248128.1, SA41_RS07790, WP_024140874.1, SA41_RS25880, WP_000815468.1, SA41_RS13245, SA41_RS13265, WP_000425488.1, SA41_RS26770, SA41_RS08170, SA41_RS25835, SA41_RS19760, SA41_RS13260, WP_000086692.1, SA41_RS13995, WP_001113057.1

Subsystem: Fatty acid oxidation